1309.331 (emmamglass/PATHGENN): Selenocompound metabolism
Organism: Streptococcus mutans
6 reactions and 18 genes.
The model file names no subsystems; reactions are grouped by the subsystem or pathway that their identifiers have in BiGG, VMH, KEGG or MetaCyc, so a group may be only a fragment of its pathway.
Gene identifiers with a prefix, such as lfs:HFV01_06515, appear to be sequence matches in KEGG and can belong to other species.

1. Hydrogen selenide:NADP+ oxidoreductase, EC 1.8.1.-, 1.8.1.9
   Selenite + 3 NADPH + 4 H+ ⇌ Selenide + 3 H2O + 3 NADP  (cytosol)
   Genes: lfs:HFV01_06515 or ran:Riean_0106 or smu:SMU_463 or taci:TDSAC_0959 or hcv:FTV88_2844 or bprc:D521_1445 or cln:UPTC3659_1133

2. methaneselenol:NADP+ oxidoreductase, EC 1.8.1.9
   Methylselenic acid + 2 NADPH + 3 H+ ⇌ Methaneselenol + 2 H2O + 2 NADP  (cytosol)
   Genes: lfs:HFV01_06515 or ran:Riean_0106 or smu:SMU_463 or taci:TDSAC_0959 or hcv:FTV88_2844 or bprc:D521_1445 or cln:UPTC3659_1133

3. ATP:selenate adenylyltransferase, EC 2.7.7.4
   Selenate + ATP ⇌ PPi + Adenylylselenate  (cytosol)
   Genes: gur:Gura_3828 or gao:A2G06_08380 or bvl:BF3285c1_0489 or fer:FNB15_04195 or gdj:Gdia_3126

4. O-phosphorylhomoserine phosphate-lyase (adding selenocysteine), EC 2.5.1.48
   O-Phosphorylhomoserine + Selenocysteine ⇌ Phosphate + Selenocystathionine  (cytosol)
   Genes: smc:SmuNN2025_0442

5. Selenocystathionine L-homocysteine-lyase (deaminating), EC 4.4.1.8
   Selenocystathionine + H2O ⇌ Selenohomocysteine + NH3 + Pyruvate  (cytosol)
   Genes: smj:SMULJ23_0459 or fpe:Ferpe_0257

6. 5-methyltetrahydropteroyltri-L-glutamate:L-selenohomocysteine Se-methyltransferase, EC 2.1.1.13, 2.1.1.14
   5-Methyltetrahydropteroyltri-L-glutamate + Selenohomocysteine ⇌ Tetrahydropteroyltri-L-glutamate + Selenomethionine  (cytosol)
   Genes: smu:SMU_873 or daa:AKL17_2636 or smc:SmuNN2025_0623

Genes: lfs:HFV01_06515, ran:Riean_0106, smu:SMU_463, taci:TDSAC_0959, hcv:FTV88_2844, bprc:D521_1445, cln:UPTC3659_1133, smj:SMULJ23_0459, fpe:Ferpe_0257, gur:Gura_3828, gao:A2G06_08380, bvl:BF3285c1_0489, fer:FNB15_04195, gdj:Gdia_3126, smu:SMU_873, daa:AKL17_2636, smc:SmuNN2025_0623, smc:SmuNN2025_0442